# Cardiolipin Biosynthesis CL(22:5(7Z,10Z,13Z,16Z,19Z)/20:4(5Z,8Z,11Z,14Z)/22:5(7Z,10Z,13Z,16Z,19Z)/20:4(5Z,8Z,11Z,14Z)) (SMP0080309, PW081325)

Organism: Bos taurus
Category: Metabolic

## Description
Cardiolipin (CL) is an important component of the inner mitochondrial membrane where it constitutes about 20% of the total lipid composition. It is essential for the optimal function of numerous enzymes that are involved in mitochondrial energy metabolism. (Wikipedia) Cardiolipin biosynthesis occurs mainly in the mitochondria, but there also exists an alternative synthesis route for CDP-diacylglycerol that takes place in the endoplasmic reticulum. This second route may supplement this pathway. All membrane-localized enzymes are coloured dark green in the image. First, dihydroxyacetone phosphate (or glycerone phosphate) from glycolysis is used by the cytosolic enzyme glycerol-3-phosphate dehydrogenase [NAD(+)] to synthesize sn-glycerol 3-phosphate. Second, the mitochondrial outer membrane enzyme glycerol-3-phosphate acyltransferase esterifies an acyl-group to the sn-1 position of sn-glycerol 3-phosphate to form 1-acyl-sn-glycerol 3-phosphate (lysophosphatidic acid or LPA). Third, the enzyme 1-acyl-sn-glycerol-3-phosphate acyltransferase converts LPA into phosphatidic acid (PA or 1,2-diacyl-sn-glycerol 3-phosphate) by esterifying an acyl-group to the sn-2 position of the glycerol backbone. PA is then transferred to the inner mitochondrial membrane to continue cardiolipin synthesis. Fourth, magnesium-dependent phosphatidate cytidylyltransferase catalyzes the conversion of PA into CDP-diacylglycerol. Fifth, CDP-diacylglycerol--glycerol-3-phosphate 3-phosphatidyltransferase synthesizes phosphatidylglycerophosphate (PGP). Sixth, phosphatidylglycerophosphatase and protein-tyrosine phosphatase dephosphorylates PGP to form phosphatidylglycerol (PG). Last, cardiolipin synthase catalyzes the synthesis of cardiolipin by transferring a phosphatidyl group from a second CDP-diacylglycerol to PG. It requires a divalent metal cation cofactor.

## Reactions
1. NADH + Dihydroxyacetone phosphate + Hydrogen Ion => NAD + Glycerol 3-phosphate; enzyme: Glycerol-3-phosphate dehydrogenase [NAD(+)], cytoplasmic (GPD1)
2. Clupanodonoyl-CoA + Glycerol 3-phosphate => Coenzyme A + LPA(22:5(7Z,10Z,13Z,16Z,19Z)/0:0); enzyme: Dihydroxyacetone phosphate acyltransferase (GNPAT)
3. Arachidonyl-CoA + LPA(22:5(7Z,10Z,13Z,16Z,19Z)/0:0) => Coenzyme A + PA(22:5(7Z,10Z,13Z,16Z,19Z)/20:4(5Z,8Z,11Z,14Z)); enzyme: 1-acyl-sn-glycerol-3-phosphate acyltransferase delta (AGPAT4)
4. Transport: PA(22:5(7Z,10Z,13Z,16Z,19Z)/20:4(5Z,8Z,11Z,14Z)) [Mitochondrial Outer Membrane] => PA(22:5(7Z,10Z,13Z,16Z,19Z)/20:4(5Z,8Z,11Z,14Z)) [Mitochondrial Inner Membrane]
5. Cytidine triphosphate + PA(22:5(7Z,10Z,13Z,16Z,19Z)/20:4(5Z,8Z,11Z,14Z)) => CDP-DG(22:5(7Z,10Z,13Z,16Z,19Z)/20:4(5Z,8Z,11Z,14Z)) + Pyrophosphate; enzyme: Phosphatidate cytidylyltransferase 2 (CDS2); EC 2.7.7.41
6. CDP-DG(22:5(7Z,10Z,13Z,16Z,19Z)/20:4(5Z,8Z,11Z,14Z)) + Glycerol 3-phosphate => Cytidine monophosphate + PGP(22:5(7Z,10Z,13Z,16Z,19Z)/20:4(5Z,8Z,11Z,14Z)); enzyme: CDP-diacylglycerol--glycerol-3-phosphate 3-phosphatidyltransferase, mitochondrial (PGS1); EC 2.7.8.5
7. Water + PGP(22:5(7Z,10Z,13Z,16Z,19Z)/20:4(5Z,8Z,11Z,14Z)) => PG(22:5(7Z,10Z,13Z,16Z,19Z)/20:4(5Z,8Z,11Z,14Z)) + Phosphate; enzyme: Protein tyrosine phosphatase, mitochondrial 1 (PTPMT1)
8. CDP-DG(22:5(7Z,10Z,13Z,16Z,19Z)/20:4(5Z,8Z,11Z,14Z)) + PG(22:5(7Z,10Z,13Z,16Z,19Z)/20:4(5Z,8Z,11Z,14Z)) => Cytidine monophosphate + CL(22:5(7Z,10Z,13Z,16Z,19Z)/20:4(5Z,8Z,11Z,14Z)/22:5(7Z,10Z,13Z,16Z,19Z)/20:4(5Z,8Z,11Z,14Z)); enzyme: CRLS1 protein (CRLS1)

## Linked pathways
Glycolysis via Dihydroxyacetone phosphate

## Proteins
Glycerol-3-phosphate dehydrogenase [NAD(+)], cytoplasmic (GPD1, Q5EA88); Phosphatidate cytidylyltransferase 2 (CDS2, A0JNC1); Dihydroxyacetone phosphate acyltransferase (GNPAT, A4IF87); CDP-diacylglycerol--glycerol-3-phosphate 3-phosphatidyltransferase, mitochondrial (PGS1, Q2KJ28); CRLS1 protein (CRLS1, A5PJS7); Protein tyrosine phosphatase, mitochondrial 1 (PTPMT1, Q2NKZ7); 1-acyl-sn-glycerol-3-phosphate acyltransferase delta (AGPAT4, Q5E9R2)

## Metabolites
Arachidonyl-CoA; CDP-DG(22:5(7Z,10Z,13Z,16Z,19Z)/20:4(5Z,8Z,11Z,14Z)); CL(22:5(7Z,10Z,13Z,16Z,19Z)/20:4(5Z,8Z,11Z,14Z)/22:5(7Z,10Z,13Z,16Z,19Z)/20:4(5Z,8Z,11Z,14Z)); Clupanodonoyl-CoA; Coenzyme A; Cytidine monophosphate; Cytidine triphosphate; Dihydroxyacetone phosphate; Glycerol 3-phosphate; Hydrogen Ion; LPA(22:5(7Z,10Z,13Z,16Z,19Z)/0:0); NAD; NADH; PA(22:5(7Z,10Z,13Z,16Z,19Z)/20:4(5Z,8Z,11Z,14Z)); PG(22:5(7Z,10Z,13Z,16Z,19Z)/20:4(5Z,8Z,11Z,14Z)); PGP(22:5(7Z,10Z,13Z,16Z,19Z)/20:4(5Z,8Z,11Z,14Z)); Phosphate; Pyrophosphate; Water